One subsystem of Eubacterium_rectale_M104_1_kbase_refined (hzauzqy/Exogenous-Nutrients), a genome-scale metabolic model of an organism or community that the file does not name: 10 reactions and 6 genes.

1. acyl-carrier protein synthase, EC 2.7.8.7
   apoprotein + Coenzyme A → acyl carrier protein + proton + adenosine 3,5-bismonophosphate(4-)  (cytosol)

2. 3-methyl-2-oxobutanoate hydroxymethyltransferase, EC 2.1.2.11
   3-methyl-2-oxobutanoate + Water + 5,10-Methylenetetrahydrofolate → 2-Dehydropantoate + 5,6,7,8-Tetrahydrofolate  (cytosol)
   Genes: Eubacterium_rectale_M104_1.fna_assembly.RAST.CDS.784

3. pantothenate synthase, EC 6.3.2.1
   beta-alanine + ATP + (R)-Pantoate → AMP + proton + (R)-Pantothenate + Diphosphate  (cytosol)
   Genes: Eubacterium_rectale_M104_1.fna_assembly.RAST.CDS.783

4. Pantothenate Kinase, EC 2.7.1.33
   ATP + (R)-Pantothenate → D-4-Phosphopantothenate + ADP + proton  (cytosol)
   Genes: Eubacterium_rectale_M104_1.fna_assembly.RAST.CDS.209

5. Phosphopantothenate-Cysteine Ligase, EC 6.3.2, 6.3.2.5
   D-4-Phosphopantothenate + ATP + L-cysteine → N-((R)-4-Phosphopantothenoyl)-L-cysteine + AMP + proton + Diphosphate  (cytosol)
   Genes: Eubacterium_rectale_M104_1.fna_assembly.RAST.CDS.2322

6. Phosphopantothenoylcysteine Decarboxylase, EC 4.1.1.36
   N-((R)-4-Phosphopantothenoyl)-L-cysteine + proton → Carbon dioxide + Pantetheine 4-phosphate  (cytosol)
   Genes: Eubacterium_rectale_M104_1.fna_assembly.RAST.CDS.2322

7. Phosphopantetheine Adenylyltransferase (Ec 2.7.7.3)
   ATP + proton + Pantetheine 4-phosphate → Dephospho-CoA + Diphosphate  (cytosol)
   Genes: Eubacterium_rectale_M104_1.fna_assembly.RAST.CDS.2732

8. Dephospho Coenzyme A Kinase, EC 2.7.1.24
   ATP + Dephospho-CoA → ADP + Coenzyme A + proton  (cytosol)
   Genes: Eubacterium_rectale_M104_1.fna_assembly.RAST.CDS.557

9. ATP:Pantothenate 4-Phosphotransferase
   ATP + pantetheine ⇌ ADP + proton + Pantetheine 4-phosphate  (cytosol)
   Genes: Eubacterium_rectale_M104_1.fna_assembly.RAST.CDS.209

10. (R)-4-Phosphopantothenate:L-Cysteine Ligase Ec:6.3.2.5
   D-4-Phosphopantothenate + CTP + L-cysteine → N-((R)-4-Phosphopantothenoyl)-L-cysteine + CMP + proton + Diphosphate  (cytosol)
   Genes: Eubacterium_rectale_M104_1.fna_assembly.RAST.CDS.2322

Subsystem: CoA synthesis